Nucleotide salvage pathway in Cronobacter sakazakii 701
Subsystem of AGORA2 Cronobacter sakazakii 701, a genome-scale metabolic model of Cronobacter sakazakii 701, version 2.01. It holds 4 reactions and 6 genes.

1. Adenine Phosphoribosyltransferase, EC 2.4.2.7, 2.4.2.8
   Adenine + 5-Phospho-alpha-D-ribose 1-diphosphate → AMP + Diphosphate  (cytosol)
   Genes: BN129_RS04720 or apt [WP_004386902.1]
   Rhea 16612; KEGG R00190; MetaNetX MNXR95482

2. Guanine Phosphoribosyltransferase, EC 2.4.2.22, 2.4.2.7, 2.4.2.8
   Guanine + 5-Phospho-alpha-D-ribose 1-diphosphate → GMP + Diphosphate  (cytosol)
   Genes: BN129_RS02465 or BN129_RS02930
   Rhea 25427; KEGG R01229; MetaNetX MNXR100409

3. Hypoxanthine Phosphoribosyltransferase (Hypoxanthine), EC 2.4.2.8
   Hypoxanthine + 5-Phospho-alpha-D-ribose 1-diphosphate → IMP + Diphosphate  (cytosol)
   Genes: BN129_RS02465
   Rhea 17976; KEGG R01132; MetaNetX MNXR100752

4. uracil phosphoribosyltransferase, EC 2.4.2.9
   5-Phospho-alpha-D-ribose 1-diphosphate + uracil → Diphosphate + UMP  (cytosol)
   Genes: (BN129_RS15860 or upp [WP_007763150.1]) and unknown gene
   KEGG R00966; MetaNetX MNXR105142

Genes: BN129_RS04720, apt, BN129_RS02465, BN129_RS02930, BN129_RS15860, upp